One subsystem of AGORA2 Bacillus subtilis subsp subtilis 6051 HGW, a genome-scale metabolic model of Bacillus subtilis subsp subtilis 6051 HGW, version 2.01: 10 reactions and 14 genes.

1. 1-pyrroline-5-carboxylate dehydrogenase, EC 1.5.1.12
   1-Pyrroline-5-carboxylate + 2 H2O + NAD+ → L-glutamate + H+ + NADH  (cytosol)
   Genes: BSU6051_RS01840 or BSU6051_RS19505

2. Glutamine Synthetase, EC 6.3.1.2
   ATP + L-glutamate + Ammonium → ADP + L-glutamine + H+ + phosphate  (cytosol)
   Genes: BSU6051_RS09205

3. glutaminase, EC 1.4.1.13, 1.4.7.1, 3.5.1.2, 3.5.1.38, 4.3.3.6, 6.3.4.2, 6.3.5.2, 6.3.5.4, 6.3.5.5
   L-glutamine + H2O → L-glutamate + Ammonium  (cytosol)
   Genes: BSU6051_RS01450 or BSU6051_RS07890

4. Glutamate Decarboxylase, EC 4.1.1.15
   L-glutamate + H+ → 4-Aminobutanoate + CO2  (cytosol)

5. 4-aminobutyrate transaminase, EC 2.6.1.19
   4-Aminobutanoate + 2-Oxoglutarate → L-glutamate + Succinic semialdehyde  (cytosol)
   Genes: BSU6051_RS02195 or BSU6051_RS14375

6. glutamate dehydrogenase (NAD), EC 1.4.1.4
   L-glutamate + H2O + NAD+ → 2-Oxoglutarate + H+ + NADH + Ammonium  (cytosol)
   Genes: BSU6051_RS11965 or BSU6051_RS19510

7. D-alanine transaminase, EC 2.6.1.21
   2-Oxoglutarate + D-alanine ⇌ D-Glutamate + Pyruvate  (cytosol)
   Genes: BSU6051_RS05255

8. glutamate racemase, EC 5.1.1.3
   D-Glutamate ⇌ L-glutamate  (cytosol)
   Genes: BSU6051_RS13855 or BSU6051_RS14660

9. L-Glutamate:NADP+ oxidoreductase (transaminating), EC 1.4.1.13
   2 L-glutamate + NADP+ ⇌ 2-Oxoglutarate + L-glutamine + H+ + NADPH  (cytosol)
   Genes: BSU6051_RS09725 and BSU6051_RS09720

10. 1-pyrroline-5-carboxylate dehydrogenase, EC 1.5.1.12
   L-Glutamate 5-semialdehyde + H2O + NAD+ → L-glutamate + 2 H+ + NADH  (cytosol)
   Genes: BSU6051_RS01840 or BSU6051_RS19505

Subsystem: Glutamate metabolism